Xylene degradation in Eubacterium eligens (strain ATCC 27750 / VPI C15-48)
Subsystem of Path2Models BMID000000141288, a genome-scale metabolic model of Eubacterium eligens (strain ATCC 27750 / VPI C15-48). It holds 4 reactions and 3 genes.
The model assigns no subsystems; reactions are grouped by the KEGG pathway of their KEGG reaction, so a group may be only a fragment of its pathway. Arrows are two-way because the pipeline did not curate directions.

1. acetaldehyde:NAD+ oxidoreductase (CoA-acetylating), EC 1.2.1.10
   H(+) + NADH(2-) + acetyl-CoA(4-) ⇌ CoA + acetaldehyde + NAD(+)  (intracellular)
   Genes: adhE or MetaCyc_GH1N_427_MONOMER
   KEGG R00228

2. 4-hydroxy-2-oxopentanoate pyruvate-lyase (acetaldehyde-forming), EC 4.1.3.39
   pyruvate + acetaldehyde ⇌ 4-hydroxy-2-oxopentanoate  (intracellular)
   Genes: EUBELI_RS09195
   KEGG R00750

3. R05298, EC 4.1.3.-, 4.1.3.39
   pyruvate + propanal ⇌ 4-hydroxy-2-oxohexanoate  (intracellular)
   Genes: EUBELI_RS09195
   KEGG R05298

4. R05297, EC 4.2.1.132, 4.2.1.80
   2-Hydroxy-cis-hex-2,4-dienoate + H2O ⇌ 4-hydroxy-2-oxohexanoate  (intracellular)
   KEGG R05297, R05864